MGYG000311145.gff (ParkinsonLab/ChickenGIT_modeling): 4-chlorocatechol degradation
Organism: an organism or community that the file does not name
3 reactions and 1 gene.

- H+ + NADH + Maleylacetate → NAD + 3-Oxoadipate in the cytosol. 3-oxoadipate:NAD+ oxidoreductase (EC 1.3.1.32), encoded by MGYG000311145_19_13905_15338.
- H+ + NADPH + Maleylacetate → NADP + 3-Oxoadipate in the cytosol. 3-oxoadipate:NADP+ oxidoreductase (EC 1.3.1.32), encoded by MGYG000311145_19_13905_15338.
- H+ + NADH + 5-Methylmaleylacetate → NAD + 2-Methyl-3-oxoadipate in the cytosol. maleylacetate reductase (EC 1.3.1.32), encoded by MGYG000311145_19_13905_15338.